One subsystem of Path2Models BMID000000141745, a genome-scale metabolic model of Microcystis aeruginosa (strain NIES-843): 12 reactions and 12 genes.
The model assigns no subsystems; reactions are grouped by the KEGG pathway of their KEGG reaction, so a group may be only a fragment of its pathway. Arrows are two-way because the pipeline did not curate directions.

reaction | equation | compartment | EC | gene rule | PMID
D-glycero-beta-D-manno-heptose-7-phosphate aldose-ketose-isomerase | sedoheptulose 7-phosphate(2-) ⇌ D-glycero-beta-D-manno-heptose 7-phosphate | intracellular | 5.3.1.28 | MAE_55680 | -
D-glycero-beta-D-manno-heptose 1,7-bisphosphate 7-phosphohydrolase | D-glycero-beta-D-manno-heptose 1,7-bisphosphate + H2O ⇌ D-glycero-beta-D-manno-heptose 1-phosphate + phosphate | intracellular | 3.1.3.82 | MAE_55690 | -
UDP-3-O-[(3R)-3-hydroxymyristoyl]-N-acetylglucosamine amidohydrolase | H2O + UDP-3-O-[(3R)-3-hydroxytetradecanoyl]-N-acetyl-alpha-D-glucosamine ⇌ UDP-3-O-[(3R)-3-hydroxytetradecanoyl]-D-glucosamine(1-) + acetate | intracellular | 3.5.1.108 | MAE_39220 or MetaCyc_GHO8_3954_MONOMER | -
(3R)-3-hydroxymyristoyl-[acyl-carrier protein]:UDP-3-O-[(3R)-3-hydroxymyristoyl]-alpha-D-glucosamine N-acetyltransferase | UDP-2,3-bis(3-hydroxytetradecanoyl)-D-glucosamine(2-) + holo-[acyl-carrier protein] ⇌ (3R)-3-Hydroxytetradecanoyl-[acyl-carrier protein] + UDP-3-O-[(3R)-3-hydroxytetradecanoyl]-D-glucosamine(1-) | intracellular | 2.3.1.191 | MAE_14680 | -
(R)-3-Hydroxytetradecanoly-[acyl-carrier-protein]:UDP-N-acetyl-glucosamine 3-O-(3-hydroxytetradecanoyl)transferase | UDP-3-O-[(3R)-3-hydroxytetradecanoyl]-N-acetyl-alpha-D-glucosamine + holo-[acyl-carrier protein] ⇌ (3R)-3-Hydroxytetradecanoyl-[acyl-carrier protein] + UDP-N-acetyl-alpha-D-glucosamine(2-) | intracellular | 2.3.1.129 | MAE_39000 | -
ATP:D-glycero-alpha-D-manno-heptose 7-phosphate 1-phosphotransferase | H(+) + D-glycero-alpha-D-manno-heptose 1,7-bisphosphate + ADP ⇌ ATP + D-glycero-alpha-D-manno-heptose 7-phosphate | intracellular | 2.7.1.168 | MAE_55670 | -
D-glycero-alpha-D-manno-heptose 7-phosphate aldose-ketose-isomerase | sedoheptulose 7-phosphate(2-) ⇌ D-glycero-alpha-D-manno-heptose 7-phosphate | intracellular | 5.3.1.28 | MAE_55680 | -
D-glycero-alpha-D-manno-heptose 1,7-bisphosphate 7-phosphohydrolase | H2O + D-glycero-alpha-D-manno-heptose 1,7-bisphosphate ⇌ D-glycero-alpha-D-manno-heptose 1-phosphate + phosphate | intracellular | 3.1.3.83 | MAE_55690 | -
GTP:D-glycero-alpha-D-manno-heptose 1-phosphate guanylyltransferase | H(+) + D-glycero-alpha-D-manno-heptose 1-phosphate + GTP ⇌ diphosphate(3-) + GDP-D-glycero-alpha-D-manno-heptose | intracellular | 2.7.7.71 | MAE_55660 | -
ATP:2,3,2',3'-tetrakis(3-hydroxytetradecanoyl)-D-glucosaminyl-beta-D-1,6-glucosaminyl-alpha-phosphate 4-O'-phosphotransferase | H(+) + lipid IVA(4-) + ADP ⇌ lipid A disaccharide + ATP | intracellular | 2.7.1.130 | - | -
UDP-2,3-bis(3-hydroxytetradecanoyl)glucosamine:2,3-bis-(3-hydroxytetradecanoyl)-alpha-D-glucosaminyl-1-phosphate 2,3-bis(3-hydroxytetradecanoyl)-glucosaminyltransferase | H(+) + lipid A disaccharide + UDP ⇌ UDP-2,3-bis(3-hydroxytetradecanoyl)-D-glucosamine(2-) + lipid X(2-) | intracellular | 2.4.1.182 | MAE_39010 or MAE_44860 or MetaCyc_GHO8_3929_MONOMER or MetaCyc_GHO8_4520_MONOMER | -
UDP-2,3-bis[(3R)-3-hydroxymyristoyl]-alpha-D-glucosamine 2,3-bis[(3R)-3-hydroxymyristoyl]-beta-D-glucosaminyl 1-phosphate phosphohydrolase | 2 H(+) + lipid X(2-) + UMP(2-) ⇌ UDP-2,3-bis(3-hydroxytetradecanoyl)-D-glucosamine(2-) + H2O | intracellular | 3.6.1.54 | - | -

Subsystem: Lipopolysaccharide biosynthesis